AGORA2 Streptococcus sanguinis ATCC 29667: Lysine metabolism
Organism: Streptococcus sanguinis ATCC 29667
10 reactions and 11 genes.

1. Lysine biosynthesis AAA pathway 2/AcetylCoA to Lysine
   N2-Acetyl-L-aminoadipyl-delta-phosphate + NADPH => N2-Acetyl-L-aminoadipate semialdehyde + NADP+ + phosphate  (cytosol)
   Genes: WP_002924649.1 or HMPREF8573_RS08335

2. N2-(D-1-carboxylethyl)-L-lysine:NADP+ oxidoreductase (L-lysine-forming)
   H2O + Lysopine + NADP+ <=> H+ + L-lysine + NADPH + Pyruvate  (cytosol)
   Genes: WP_002924889.1 or HMPREF8573_RS07760

3. 4-hydroxy-tetrahydrodipicolinate synthase
   L-Aspartate 4-semialdehyde + Pyruvate <=> 4-hydroxy-tetrahydrodipicolinate + H2O + H+  (cytosol)
   Genes: 997356.4.1889.peg or 997356.4.642.peg

4. 4-hydroxy-tetrahydrodipicolinate reductase
   4-hydroxy-tetrahydrodipicolinate + H+ + NADH <=> H2O + NAD+ + 2,3,4,5-Tetrahydrodipicolinate  (cytosol)
   Genes: 997356.4.745.peg

5. L,L-diaminopimelate aminotransferase (irreversible)
   L-glutamate + H2O + H+ + 2,3,4,5-Tetrahydrodipicolinate => LL-2,6-Diaminoheptanedioate + 2-Oxoglutarate  (cytosol)
   Genes: 997356.4.1584.peg

6. Acetyl-L,L-diaminopimelate aminotransferase, EC 2.6.1.-
   2-Oxoglutarate + N6-Acetyl-LL-2,6-diaminoheptanedioate <=> N Acetyl L 2 amino 6 oxopimelate + L-glutamate  (cytosol)
   Genes: 997356.4.1583.peg

7. 2,3,4,5-Tetrahydrodipicolinate conversion to L-2-Amino-6-oxopimelate (spontaneous)
   H2O + H+ + 2,3,4,5-Tetrahydrodipicolinate => L-2-Amino-6-oxopimelate  (cytosol)

8. 2,3,4,5-Tetrahydrodipicolinate:NAD+ oxidoreductase
   NAD+ + 2,3,4,5-Tetrahydrodipicolinate <=> 2,3-Dihydrodipicolinate + H+ + NADH  (cytosol)
   Genes: WP_032908241.1

9. dihydrodipicolinate reductase (NADPH), EC 1.3.1.26
   2,3-Dihydrodipicolinate + H+ + NADPH => NADP+ + 2,3,4,5-Tetrahydrodipicolinate  (cytosol)
   Genes: WP_032908241.1

10. N-acetyl-L,L-diaminopimelate deacetylase irreversible
   H2O + N6-Acetyl-LL-2,6-diaminoheptanedioate => LL-2,6-Diaminoheptanedioate + Acetate  (cytosol)
   Genes: HMPREF8573_RS03735

Genes: 997356.4.1584.peg, 997356.4.745.peg, 997356.4.1889.peg, 997356.4.642.peg, WP_002924649.1, HMPREF8573_RS08335, 997356.4.1583.peg, WP_002924889.1, HMPREF8573_RS07760, HMPREF8573_RS03735, WP_032908241.1